A KEGG organism pathway
Organism: Streptomyces sp. S6 (Prokaryotes > Bacteria > Actinomycetota > Streptomyces)
The steps and any description are KEGG's general ones. This genome's genes are matched to them by orthology.

## Reactions
Pyruvate <=> Acetyl-CoA. 2 Reduced ferredoxin + Acetyl-CoA + CO2 + 2 H+ <=> 2 Oxidized ferredoxin + Pyruvate + CoA (R01196, EC 1.2.7.11). Catalysed by 2-oxoglutarate/2-oxoacid ferredoxin oxidoreductase subunit alpha: EQG64_21170; 2-oxoglutarate/2-oxoacid ferredoxin oxidoreductase subunit beta: EQG64_21165.
Pyruvate + Thiamin diphosphate => 2-(alpha-Hydroxyethyl)thiamine diphosphate. Pyruvate + Thiamin diphosphate <=> 2-(alpha-Hydroxyethyl)thiamine diphosphate + CO2 (R00014, EC 1.2.4.1). Catalysed by pyruvate dehydrogenase E1 component: aceE (EQG64_07680), aceE (EQG64_08720).
2-(alpha-Hydroxyethyl)thiamine diphosphate + Enzyme N6-(lipoyl)lysine <=> [Dihydrolipoyllysine-residue acetyltransferase] S-acetyldihydrolipoyllysine + Thiamin diphosphate (R03270, EC 1.2.4.1). Catalysed by pyruvate dehydrogenase E1 component: aceE.
Pyruvate <=> Phosphoenolpyruvate. ATP + Pyruvate + Orthophosphate <=> AMP + Phosphoenolpyruvate + Diphosphate (R00206, EC 2.7.9.1). Catalysed by pyruvate, orthophosphate dikinase: EQG64_09205.
Acetyl-CoA <=> Acetyl phosphate. Acetyl-CoA + Orthophosphate <=> CoA + Acetyl phosphate (R00230, EC 2.3.1.8). Catalysed by phosphate acetyltransferase: EQG64_25285.
Oxaloacetate <=> (S)-Malate. (S)-Malate + NAD+ <=> Oxaloacetate + NADH + H+ (R00342, EC 1.1.1.37). Catalysed by malate dehydrogenase: EQG64_22195.
Phosphoenolpyruvate => Pyruvate. ATP + Pyruvate <=> ADP + Phosphoenolpyruvate (R00200, EC 2.7.1.40). Catalysed by pyruvate kinase: pyk (EQG64_06680).
Acetyl phosphate => Acetate. Acetyl phosphate + H2O <=> Acetate + Orthophosphate (R00317, EC 3.6.1.7). Catalysed by acylphosphatase: EQG64_26390.
Acetate <=> Acetyl adenylate. ATP + Acetate <=> Diphosphate + Acetyl adenylate (R00316, EC 6.2.1.1). Catalysed by acetyl-CoA synthetase: acs (EQG64_15255), EQG64_20640, EQG64_29345.
Acetyl adenylate <=> Acetyl-CoA. Acetyl adenylate + CoA <=> AMP + Acetyl-CoA (R00236, EC 6.2.1.1). Catalysed by acetyl-CoA synthetase: acs, EQG64_20640, EQG64_29345.
Acetyl-CoA => Acetoacetyl-CoA. 2 Acetyl-CoA <=> CoA + Acetoacetyl-CoA (R00238, EC 2.3.1.16, 2.3.1.9). Catalysed by acetyl-CoA C-acetyltransferase: EQG64_00735, EQG64_12550, EQG64_14040, EQG64_25120, EQG64_31210, EQG64_06820, EQG64_08550.
Acetyl-CoA => (R)-2-Hydroxybutane-1,2,4-tricarboxylate. Acetyl-CoA + H2O + 2-Oxoglutarate <=> (R)-2-Hydroxybutane-1,2,4-tricarboxylate + CoA (R00271, EC 2.3.3.14). Catalysed by homocitrate synthase NifV: EQG64_16275.
Acetyl-CoA => (S)-Malate. (S)-Malate + CoA <=> Acetyl-CoA + H2O + Glyoxylate (R00472, EC 2.3.3.9). Catalysed by malate synthase: EQG64_01115, EQG64_29565.
(S)-Malate <=> Pyruvate. (S)-Malate + NAD+ <=> Pyruvate + CO2 + NADH + H+ (R00214, EC 1.1.1.38). Catalysed by malate dehydrogenase (oxaloacetate-decarboxylating): EQG64_11885, EQG64_24565.
Pyruvate => Acetate. Pyruvate + Ubiquinone + H2O <=> Acetate + Ubiquinol + CO2 (R03145, EC 1.2.5.1). Catalysed by pyruvate dehydrogenase (quinone): EQG64_29175.
Acetyl-CoA => Malonyl-CoA. ATP + Acetyl-CoA + HCO3- <=> ADP + Orthophosphate + Malonyl-CoA (R00742, EC 6.4.1.2). Catalysed by acetyl-CoA/propionyl-CoA/long-chain acyl-CoA carboxylase, biotin carboxylase, biotin carboxyl carrier protein: EQG64_22765.
Acetyl-CoA => alpha-Isopropylmalate. alpha-Isopropylmalate + CoA <=> Acetyl-CoA + 3-Methyl-2-oxobutanoic acid + H2O (R01213, EC 2.3.3.13). Catalysed by 2-isopropylmalate synthase: leuA (EQG64_09535).
(R)-Lactate <=> Pyruvate. (R)-Lactate + NAD+ <=> Pyruvate + NADH + H+ (R00704, EC 1.1.1.28). Catalysed by D-lactate dehydrogenase: EQG64_07385.
Phosphoenolpyruvate => Pyruvate. Nucleoside triphosphate + Pyruvate <=> NDP + Phosphoenolpyruvate (R02320, EC 2.7.1.40). Catalysed by pyruvate kinase: pyk.
Oxaloacetate <=> Phosphoenolpyruvate. GTP + Oxaloacetate <=> GDP + Phosphoenolpyruvate + CO2 (R00431, EC 4.1.1.32). Catalysed by phosphoenolpyruvate carboxykinase (GTP): EQG64_23015.
Oxaloacetate <=> Phosphoenolpyruvate. ITP + Oxaloacetate <=> IDP + Phosphoenolpyruvate + CO2 (R00726, EC 4.1.1.32). Catalysed by phosphoenolpyruvate carboxykinase (GTP): EQG64_23015.
(S)-Malate <=> Fumarate. (S)-Malate <=> Fumarate + H2O (R01082, EC 4.2.1.2). Catalysed by fumarate hydratase, class I: EQG64_23355.
(S)-Lactate <=> Pyruvate. (S)-Lactate + NAD+ <=> Pyruvate + NADH + H+ (R00703, EC 1.1.1.27). Catalysed by L-lactate dehydrogenase: EQG64_26770.
Ethanol <=> Acetaldehyde. Ethanol + NADP+ <=> Acetaldehyde + NADPH + H+ (R00746, EC 1.1.1.2). Catalysed by alcohol dehydrogenase (NADP+): EQG64_00470.
Acetaldehyde <=> Acetate. Acetaldehyde + NAD+ + H2O <=> Acetate + NADH + H+ (R00710, EC 1.2.1.3). Catalysed by aldehyde dehydrogenase (NAD+): EQG64_03870, EQG64_08515.
Acetaldehyde <=> Acetate. Acetaldehyde + NADP+ + H2O <=> Acetate + NADPH + H+ (R00711, EC 1.2.1.-). Catalysed by aldehyde dehydrogenase: EQG64_33630.
Ethanol <=> Acetaldehyde. Ethanol + NAD+ <=> Acetaldehyde + NADH + H+ (R00754, EC 1.1.1.1). Catalysed by S-(hydroxymethyl)glutathione dehydrogenase / alcohol dehydrogenase: EQG64_08320.
(R)-S-Lactoylglutathione => (R)-Lactate. (R)-S-Lactoylglutathione + H2O <=> Glutathione + (R)-Lactate (R01736, EC 3.1.2.6). Catalysed by hydroxyacylglutathione hydrolase: EQG64_04085.

## Compounds on the reference map, across all species
Pyruvate; Acetyl-CoA; Acetate; Oxaloacetate; Succinate; Formate; Thiamin diphosphate; Phosphoenolpyruvate; Malonyl-CoA; Acetaldehyde; Fumarate; (S)-Malate; (S)-Lactate; Acetyl phosphate; (R)-Lactate; Acetoacetyl-CoA; (S)-Lactaldehyde; Ethanol; Methylglyoxal; (R)-Lactaldehyde; (R)-2-Hydroxybutane-1,2,4-tricarboxylate; (R)-2-Ethylmalate; alpha-Isopropylmalate; Acetylenedicarboxylate; (R)-S-Lactoylglutathione; 2-Hydroxyethylenedicarboxylate; 2-(alpha-Hydroxyethyl)thiamine diphosphate; Acetyl adenylate; 2-Propylmalate; Enzyme N6-(lipoyl)lysine; Enzyme N6-(dihydrolipoyl)lysine; [Dihydrolipoyllysine-residue acetyltransferase] S-acetyldihydrolipoyllysine

This pathway is Pyruvate metabolism - Streptomyces sp. S6.
KEGG pathway stry00620
Class: Metabolism > Carbohydrate metabolism

## Related pathways
Glycolysis / Gluconeogenesis; Citrate cycle (TCA cycle); Fatty acid biosynthesis; Alanine, aspartate and glutamate metabolism; Glycine, serine and threonine metabolism; Valine, leucine and isoleucine biosynthesis; Lysine biosynthesis; Glyoxylate and dicarboxylate metabolism; Propanoate metabolism; Butanoate metabolism; Nicotinate and nicotinamide metabolism
